2-Oxocarboxylic acid metabolism - Torulaspora delbrueckii
KEGG pathway tdl01210
Organism: Torulaspora delbrueckii (Eukaryotes > Fungi > Ascomycetes > Saccharomycetes)
Genes are placed on KEGG's reference pathway by orthology. The organism may not use every step.
Class: Pathway map

2-Oxocarboxylic acids, also called 2-oxo acids and alpha-keto acids, are the most elementary set of metabolites that includes pyruvate (2-oxopropanoate), 2-oxobutanoate, oxaloacetate (2-oxosuccinate) and 2-oxoglutarate. This diagram illustrates the architecture of chain extension and modification reaction modules for 2-oxocarboxylic acids. The chain extension module RM001 is a tricarboxylic pathway where acetyl-CoA derived carbon is used to extend the chain length by one. The chain modification modules RM002 (including RM032) and RM033, together with a reductive amination step (RC00006 or RC00036), generate basic and branched-chain amino acids, respectively. The modification module RM030 is used in the biosynthesis of glucosinolates, a class of plant secondary metabolites, for conversion to oxime followed by addition of thio-glucose moiety. Furthermore, the chain extension from 2-oxoadipate to 2-oxosuberate is followed by coenzyme B biosynthesis in methonogenic archaea.

## Valine/isoleucine biosynthesis, pyruvate => valine / 2-oxobutanoate => isoleucine (module M00019, complete in this genome)
1) Pyruvate => (S)-2-Acetolactate. (S)-2-Acetolactate + CO2 <=> 2 Pyruvate (R00226, EC 2.2.1.6). Catalysed by acetolactate synthase I/II/III large subunit: TDEL0A02160 (TDEL_0A02160); acetolactate synthase I/III small subunit: TDEL0B06090 (TDEL_0B06090).
2) (S)-2-Acetolactate <=> 3-Hydroxy-3-methyl-2-oxobutanoic acid (R05071, EC 1.1.1.86). Catalysed by ketol-acid reductoisomerase: TDEL0E01840 (TDEL_0E01840).
3) 3-Hydroxy-3-methyl-2-oxobutanoic acid => (R)-2,3-Dihydroxy-3-methylbutanoate. (R)-2,3-Dihydroxy-3-methylbutanoate + NADP+ <=> 3-Hydroxy-3-methyl-2-oxobutanoic acid + NADPH + H+ (R04440, EC 1.1.1.86). Catalysed by ketol-acid reductoisomerase: TDEL0E01840.
- Alternative to steps 2-3: (S)-2-Acetolactate => (R)-2,3-Dihydroxy-3-methylbutanoate. (R)-2,3-Dihydroxy-3-methylbutanoate + NADP+ <=> (S)-2-Acetolactate + NADPH + H+ (R04439, EC 1.1.1.86). Catalysed by ketol-acid reductoisomerase: TDEL0E01840.
4) (R)-2,3-Dihydroxy-3-methylbutanoate => 3-Methyl-2-oxobutanoic acid. (R)-2,3-Dihydroxy-3-methylbutanoate <=> 3-Methyl-2-oxobutanoic acid + H2O (R04441, EC 4.2.1.9). Catalysed by dihydroxy-acid dehydratase: TDEL0E04910 (TDEL_0E04910).
5) 3-Methyl-2-oxobutanoic acid <=> L-Valine. L-Valine + 2-Oxoglutarate <=> 3-Methyl-2-oxobutanoic acid + L-Glutamate (R01214, EC 2.6.1.42). Catalysed by branched-chain amino acid aminotransferase: TDEL0D00280 (TDEL_0D00280).
6) New starting compound: 2-Oxobutanoate => (S)-2-Aceto-2-hydroxybutanoate. Pyruvate + 2-Oxobutanoate <=> (S)-2-Aceto-2-hydroxybutanoate + CO2 (R08648, EC 2.2.1.6). Catalysed by acetolactate synthase I/II/III large subunit: TDEL0A02160; acetolactate synthase I/III small subunit: TDEL0B06090.
7) (S)-2-Aceto-2-hydroxybutanoate <=> (R)-3-Hydroxy-3-methyl-2-oxopentanoate (R05069, EC 1.1.1.86). Catalysed by ketol-acid reductoisomerase: TDEL0E01840.
8) (R)-3-Hydroxy-3-methyl-2-oxopentanoate => (R)-2,3-Dihydroxy-3-methylpentanoate. (R)-2,3-Dihydroxy-3-methylpentanoate + NADP+ <=> (R)-3-Hydroxy-3-methyl-2-oxopentanoate + NADPH + H+ (R05068, EC 1.1.1.86). Catalysed by ketol-acid reductoisomerase: TDEL0E01840.
9) (R)-2,3-Dihydroxy-3-methylpentanoate => (S)-3-Methyl-2-oxopentanoic acid. (R)-2,3-Dihydroxy-3-methylpentanoate <=> (S)-3-Methyl-2-oxopentanoic acid + H2O (R05070, EC 4.2.1.9). Catalysed by dihydroxy-acid dehydratase: TDEL0E04910.
10) (S)-3-Methyl-2-oxopentanoic acid <=> L-Isoleucine. L-Isoleucine + 2-Oxoglutarate <=> (S)-3-Methyl-2-oxopentanoic acid + L-Glutamate (R02199, EC 2.6.1.42). Catalysed by branched-chain amino acid aminotransferase: TDEL0D00280.

## Citrate cycle, first carbon oxidation, oxaloacetate => 2-oxoglutarate (module M00010, complete in this genome)
1) Oxaloacetate + Acetyl-CoA => Citrate. Citrate + CoA <=> Acetyl-CoA + H2O + Oxaloacetate (R00351, EC 2.3.3.1). Catalysed by citrate synthase: TDEL0B05830 (TDEL_0B05830), TDEL0C01210 (TDEL_0C01210).
2) Citrate => Isocitrate. Citrate <=> cis-Aconitate + H2O (R01325, EC 4.2.1.3). Catalysed by aconitate hydratase: TDEL0E05580 (TDEL_0E05580). Then: Isocitrate <=> cis-Aconitate + H2O (R01900, EC 4.2.1.3). Catalysed by aconitate hydratase: TDEL0E05580. Alternatively: Citrate <=> Isocitrate (R01324, EC 4.2.1.3). Catalysed by aconitate hydratase: TDEL0E05580.
3) Isocitrate => 2-Oxoglutarate. Isocitrate + NADP+ <=> Oxalosuccinate + NADPH + H+ (R01899, EC 1.1.1.42). Catalysed by isocitrate dehydrogenase: TDEL0B06100 (TDEL_0B06100), TDEL0E01160 (TDEL_0E01160). Then: Oxalosuccinate <=> 2-Oxoglutarate + CO2 (R00268, EC 1.1.1.42). Catalysed by isocitrate dehydrogenase: TDEL0B06100, TDEL0E01160. Alternatively: Isocitrate + NADP+ <=> 2-Oxoglutarate + CO2 + NADPH + H+ (R00267, EC 1.1.1.42). Catalysed by isocitrate dehydrogenase: TDEL0B06100, TDEL0E01160. Alternatively: Isocitrate + NAD+ <=> 2-Oxoglutarate + CO2 + NADH + H+ (R00709, EC 1.1.1.41). Catalysed by isocitrate dehydrogenase (NAD+): TDEL0A03370 (TDEL_0A03370), TDEL0C03840 (TDEL_0C03840).

## Ornithine biosynthesis, glutamate => ornithine (module M00028, complete in this genome)
1) L-Glutamate => N-Acetyl-L-glutamate. Acetyl-CoA + L-Glutamate <=> CoA + N-Acetyl-L-glutamate (R00259, EC 2.3.1.1). Catalysed by amino-acid N-acetyltransferase: TDEL0D01680 (TDEL_0D01680); glutamate N-acetyltransferase / amino-acid N-acetyltransferase: TDEL0B07210 (TDEL_0B07210).
2) N-Acetyl-L-glutamate => N-Acetyl-L-glutamate 5-phosphate. ATP + N-Acetyl-L-glutamate <=> ADP + N-Acetyl-L-glutamate 5-phosphate (R02649, EC 2.7.2.8). Catalysed by N-acetyl-gamma-glutamyl-phosphate reductase / acetylglutamate kinase: TDEL0H01930 (TDEL_0H01930).
3) N-Acetyl-L-glutamate 5-phosphate => N-Acetyl-L-glutamate 5-semialdehyde. N-Acetyl-L-glutamate 5-semialdehyde + Orthophosphate + NADP+ <=> N-Acetyl-L-glutamate 5-phosphate + NADPH + H+ (R03443, EC 1.2.1.38). Catalysed by N-acetyl-gamma-glutamyl-phosphate reductase / acetylglutamate kinase: TDEL0H01930.
4) N-Acetyl-L-glutamate 5-semialdehyde => N-Acetylornithine. N-Acetylornithine + 2-Oxoglutarate <=> N-Acetyl-L-glutamate 5-semialdehyde + L-Glutamate (R02283, EC 2.6.1.11). Catalysed by acetylornithine aminotransferase: TDEL0A00360 (TDEL_0A00360).
5) N-Acetylornithine => L-Ornithine. N-Acetylornithine + L-Glutamate <=> L-Ornithine + N-Acetyl-L-glutamate (R02282, EC 2.3.1.35). Catalysed by glutamate N-acetyltransferase / amino-acid N-acetyltransferase: TDEL0B07210.

## Lysine biosynthesis, 2-oxoglutarate => 2-oxoadipate (module M00433, complete in this genome)
1) 2-Oxoglutarate + Acetyl-CoA => (R)-2-Hydroxybutane-1,2,4-tricarboxylate. Acetyl-CoA + H2O + 2-Oxoglutarate <=> (R)-2-Hydroxybutane-1,2,4-tricarboxylate + CoA (R00271, EC 2.3.3.14). Catalysed by homocitrate synthase: TDEL0B02910 (TDEL_0B02910), TDEL0H01490 (TDEL_0H01490).
2) (R)-2-Hydroxybutane-1,2,4-tricarboxylate => (Z)-But-1-ene-1,2,4-tricarboxylate. (R)-2-Hydroxybutane-1,2,4-tricarboxylate <=> (Z)-But-1-ene-1,2,4-tricarboxylate + H2O (R03444, EC 4.2.1.-). Catalysed by homoaconitase: TDEL0C05660 (TDEL_0C05660).
3) (Z)-But-1-ene-1,2,4-tricarboxylate => Homoisocitrate. Homoisocitrate <=> (Z)-But-1-ene-1,2,4-tricarboxylate + H2O (R04371, EC 4.2.1.36). Catalysed by homoaconitate hydratase: TDEL0B01800 (TDEL_0B01800).
4) Homoisocitrate => 2-Oxoadipate. Homoisocitrate + NAD+ <=> 2-Oxoadipate + CO2 + NADH + H+ (R01934, EC 1.1.1.87). Catalysed by homoisocitrate dehydrogenase: TDEL0G02180 (TDEL_0G02180).

## Leucine biosynthesis, 2-oxoisovalerate => 2-oxoisocaproate (module M00432, complete in this genome)
1) 3-Methyl-2-oxobutanoic acid + Acetyl-CoA => alpha-Isopropylmalate. alpha-Isopropylmalate + CoA <=> Acetyl-CoA + 3-Methyl-2-oxobutanoic acid + H2O (R01213, EC 2.3.3.13). Catalysed by 2-isopropylmalate synthase: TDEL0F01270 (TDEL_0F01270).
2) alpha-Isopropylmalate => (2R,3S)-3-Isopropylmalate. alpha-Isopropylmalate <=> 2-Isopropylmaleate + H2O (R03968, EC 4.2.1.33). Catalysed by 3-isopropylmalate dehydratase: TDEL0F02390 (TDEL_0F02390). Then: (2R,3S)-3-Isopropylmalate <=> 2-Isopropylmaleate + H2O (R04001, EC 4.2.1.33). Catalysed by 3-isopropylmalate dehydratase: TDEL0F02390.
3) (2R,3S)-3-Isopropylmalate => 4-Methyl-2-oxopentanoate. (2R,3S)-3-Isopropylmalate + NAD+ <=> (2S)-2-Isopropyl-3-oxosuccinate + NADH + H+ (R04426, EC 1.1.1.85). Catalysed by 3-isopropylmalate dehydrogenase: TDEL0B06000 (TDEL_0B06000). Then: 4-Methyl-2-oxopentanoate + CO2 <=> (2S)-2-Isopropyl-3-oxosuccinate (R01652). Non-enzymatic.

## Further reactions
- D-erythro-3-Methylmalate => 2-Oxobutanoate. 2-Oxobutanoate + CO2 + NADH + H+ <=> D-erythro-3-Methylmalate + NAD+ (R00994, EC 1.1.1.85). Catalysed by 3-isopropylmalate dehydrogenase: TDEL0B06000.
- L-Aspartate => 4-Phospho-L-aspartate. ATP + L-Aspartate <=> ADP + 4-Phospho-L-aspartate (R00480, EC 2.7.2.4). Catalysed by aspartate kinase: TDEL0H02190 (TDEL_0H02190).
- 4-Phospho-L-aspartate => L-Aspartate 4-semialdehyde. L-Aspartate 4-semialdehyde + Orthophosphate + NADP+ <=> 4-Phospho-L-aspartate + NADPH + H+ (R02291, EC 1.2.1.11). Catalysed by aspartate-semialdehyde dehydrogenase: TDEL0F04620 (TDEL_0F04620).
- 2-Oxoglutarate <=> L-Glutamate. L-Alanine + 2-Oxoglutarate <=> Pyruvate + L-Glutamate (R00258, EC 2.6.1.2). Catalysed by alanine transaminase: TDEL0F03900 (TDEL_0F03900).
- Links 2-Oxoglutarate + L-Phenylalanine and L-Glutamate + Phenylpyruvate. L-Phenylalanine + 2-Oxoglutarate <=> Phenylpyruvate + L-Glutamate (R00694, EC 2.6.1.1, 2.6.1.5, 2.6.1.57). Catalysed by aromatic amino acid aminotransferase I / 2-aminoadipate transaminase: TDEL0D05790 (TDEL_0D05790); aspartate aminotransferase, cytoplasmic: TDEL0A01940 (TDEL_0A01940); aspartate aminotransferase, mitochondrial: TDEL0A02510 (TDEL_0A02510).
- Links 2-Oxoglutarate + L-Tyrosine and L-Glutamate + 3-(4-Hydroxyphenyl)pyruvate. L-Tyrosine + 2-Oxoglutarate <=> 3-(4-Hydroxyphenyl)pyruvate + L-Glutamate (R00734, EC 2.6.1.1, 2.6.1.5, 2.6.1.57). Catalysed by aromatic amino acid aminotransferase I / 2-aminoadipate transaminase: TDEL0D05790; aspartate aminotransferase, cytoplasmic: TDEL0A01940; aspartate aminotransferase, mitochondrial: TDEL0A02510.
- 2-Oxoglutarate => Succinyl-CoA. 2-Oxoglutarate + CoA + NAD+ <=> Succinyl-CoA + CO2 + NADH + H+ (R08549, EC 1.2.1.105). Catalysed by 2-oxoglutarate dehydrogenase E1 component: TDEL0C04540 (TDEL_0C04540); dihydrolipoyl dehydrogenase: TDEL0C00820 (TDEL_0C00820); 2-oxoglutarate dehydrogenase E2 component (dihydrolipoamide succinyltransferase): TDEL0F04540 (TDEL_0F04540).
- Homoisocitrate => Oxaloglutarate. Homoisocitrate + NAD+ <=> Oxaloglutarate + NADH + H+ (R04862, EC 1.1.1.87). Catalysed by homoisocitrate dehydrogenase: TDEL0G02180.
- Oxaloglutarate => 2-Oxoadipate. Oxaloglutarate <=> 2-Oxoadipate + CO2 (R01936, EC 1.1.1.87). Catalysed by homoisocitrate dehydrogenase: TDEL0G02180.
- 2-Oxoadipate => Glutaryl-CoA. 2-Oxoadipate + CoA + NAD+ <=> Glutaryl-CoA + CO2 + NADH + H+ (R01933, EC 1.2.1.-). Catalysed by dihydrolipoyl dehydrogenase: TDEL0C00820; 2-oxoglutarate dehydrogenase E2 component (dihydrolipoamide succinyltransferase): TDEL0F04540.
- 2-Oxoadipate <=> L-2-Aminoadipate. L-2-Aminoadipate + 2-Oxoglutarate <=> 2-Oxoadipate + L-Glutamate (R01939, EC 2.6.1.39). Catalysed by aromatic amino acid aminotransferase I / 2-aminoadipate transaminase: TDEL0D05790.
- Pyruvate => Acetyl-CoA. Pyruvate + CoA + NAD+ <=> Acetyl-CoA + CO2 + NADH + H+ (R00209, EC 1.2.1.104). Catalysed by pyruvate dehydrogenase E1 component subunit alpha: TDEL0F03730 (TDEL_0F03730); pyruvate dehydrogenase E1 component subunit beta: TDEL0G03510 (TDEL_0G03510); dihydrolipoyl dehydrogenase: TDEL0C00820; pyruvate dehydrogenase E2 component (dihydrolipoyllysine-residue acetyltransferase): TDEL0C04420 (TDEL_0C04420).
- 3-Methyl-2-oxobutanoic acid => 2-Methylpropanoyl-CoA. 3-Methyl-2-oxobutanoic acid + CoA + NAD+ <=> 2-Methylpropanoyl-CoA + CO2 + NADH + H+ (R01210, EC 1.2.1.25). Catalysed by dihydrolipoyl dehydrogenase: TDEL0C00820.
- 2-Oxobutanoate <=> (S)-2-Aminobutanoate. (S)-2-Aminobutanoate + 2-Oxoglutarate <=> 2-Oxobutanoate + L-Glutamate (R10991, EC 2.6.1.42). Catalysed by branched-chain amino acid aminotransferase: TDEL0D00280.
- (S)-3-Methyl-2-oxopentanoic acid => (S)-2-Methylbutanoyl-CoA. (S)-3-Methyl-2-oxopentanoic acid + CoA + NAD+ <=> (S)-2-Methylbutanoyl-CoA + CO2 + NADH + H+ (R03171, EC 1.2.1.25). Catalysed by dihydrolipoyl dehydrogenase: TDEL0C00820.
- Oxaloacetate <=> L-Aspartate. L-Aspartate + 2-Oxoglutarate <=> Oxaloacetate + L-Glutamate (R00355, EC 2.6.1.1). Catalysed by aspartate aminotransferase, cytoplasmic: TDEL0A01940; aspartate aminotransferase, mitochondrial: TDEL0A02510.
- alpha-Isopropylmalate => (2R,3S)-3-Isopropylmalate. (2R,3S)-3-Isopropylmalate <=> alpha-Isopropylmalate (R10170, EC 4.2.1.33). Catalysed by 3-isopropylmalate dehydratase: TDEL0F02390.
- (2R,3S)-3-Isopropylmalate => 4-Methyl-2-oxopentanoate. (2R,3S)-3-Isopropylmalate + NAD+ <=> 4-Methyl-2-oxopentanoate + CO2 + NADH + H+ (R10052, EC 1.1.1.85). Catalysed by 3-isopropylmalate dehydrogenase: TDEL0B06000.
- 4-Methyl-2-oxopentanoate <=> L-Leucine. L-Leucine + 2-Oxoglutarate <=> 4-Methyl-2-oxopentanoate + L-Glutamate (R01090, EC 2.6.1.42). Catalysed by branched-chain amino acid aminotransferase: TDEL0D00280.
- 4-Methyl-2-oxopentanoate => 3-Methylbutanoyl-CoA. 4-Methyl-2-oxopentanoate + CoA + NAD+ <=> 3-Methylbutanoyl-CoA + CO2 + NADH + H+ (R01651, EC 1.2.1.25). Catalysed by dihydrolipoyl dehydrogenase: TDEL0C00820.
- L-Alanine <=> Pyruvate. L-Alanine + Glyoxylate <=> Pyruvate + Glycine (R00369, EC 2.6.1.44). Catalysed by alanine-glyoxylate transaminase / serine-glyoxylate transaminase / serine-pyruvate transaminase: TDEL0C00620 (TDEL_0C00620).
- Links 2-Oxo-5-methylthiopentanoic acid and Homomethionine. 2-Oxo-5-methylthiopentanoic acid + L-Amino acid <=> Homomethionine + 2-Oxo acid (R08622, EC 2.6.1.-). Catalysed by branched-chain amino acid aminotransferase: TDEL0D00280.
- Links 2-Oxo-6-methylthiohexanoic acid and Dihomomethionine. 2-Oxo-6-methylthiohexanoic acid + L-Amino acid <=> Dihomomethionine + 2-Oxo acid (R08626, EC 2.6.1.-). Catalysed by branched-chain amino acid aminotransferase: TDEL0D00280.

## Modules complete in this genome
- Valine/isoleucine biosynthesis, pyruvate => valine / 2-oxobutanoate => isoleucine (M00019)
- Ornithine biosynthesis, glutamate => ornithine (M00028)
- Citrate cycle, first carbon oxidation, oxaloacetate => 2-oxoglutarate (M00010)
- Citrate cycle, second carbon oxidation, 2-oxoglutarate => oxaloacetate (M00011)
- Lysine biosynthesis, 2-oxoglutarate => 2-oxoadipate (M00433)
- Leucine biosynthesis, 2-oxoisovalerate => 2-oxoisocaproate (M00432)
- Pyruvate oxidation, pyruvate => acetyl-CoA (M00307)
